Arginine and proline metabolism in an organism or community that the file does not name
Subsystem of S22_minglc_871_04-11-2021 (andreas-wagner-uzh/community-assembly-2022), a genome-scale metabolic model of an organism or community that the file does not name. It holds 13 reactions.
The model file names no subsystems; reactions are grouped by the subsystem or pathway that their identifiers have in BiGG, VMH, KEGG or MetaCyc, so a group may be only a fragment of its pathway.

1. 4-acetamidobutyrate deacetylase (R01987)
   H2O + 4-Acetamidobutanoate → Acetate + 4abut  (cytosol)

2. L-Proline racemase (R01255)
   L-Proline → D-Proline  (cytosol)

3. N2-succinyl-L-arginine iminohydrolase (decarboxylating) (R04189)
   2 H2O + N2-Succinyl-L-arginine → CO2 + 2 NH3 + N2-Succinyl-L-ornithine  (cytosol)

4. L-Arginine iminohydrolase (R00552)
   H2O + L-Arginine ⇌ NH3 + citr-L  (cytosol)

5. L-Proline:NAD+ 5-oxidoreductase (R01248)
   NAD + L-Proline ⇌ NADH + H+ + 1pyr5c  (cytosol)

6. N2-Acetyl-L-ornithine amidohydrolase (R00669)
   H2O + acorn → Acetate + Ornithine  (cytosol)

7. L-Ornithine carboxy-lyase (R00670)
   Ornithine → CO2 + Putrescine  (cytosol)

8. L-Ornithine:2-oxo-acid aminotransferase (R00667)
   2-Oxoglutarate + Ornithine ⇌ L-Glutamate + glu5sa  (cytosol)

9. L-Glutamate 5-semialdehyde:NAD+ oxidoreductase (R00245)
   H2O + NAD + glu5sa ⇌ NADH + L-Glutamate + H+  (cytosol)

10. L-Proline,2-oxoglutarate:oxygen oxidoreductase (4-hydroxylating) (R01252)
   O2 + 2-Oxoglutarate + L-Proline → CO2 + Succinate + trans-4-Hydroxy-L-proline  (cytosol)

11. cis-4-Hydroxy-D-proline:oxygen oxidoreductase (deaminating) (R04221)
   O2 + cis-4-Hydroxy-D-proline → H2O2 + 1-Pyrroline-4-hydroxy-2-carboxylate  (cytosol)

12. L-Arginine:oxygen 2-oxidoreductase (decarboxylating) (R00559)
   O2 + L-Arginine → H2O + CO2 + 4-Guanidinobutanamide  (cytosol)

13. N-(omega)-Hydroxyarginine,NADPH:oxygen oxidoreductase(nitric-oxide-forming) (R00111)
   NADPH + 2 O2 + H+ + 2 N-(omega)-Hydroxyarginine → 2 H2O + NADP + 2 citr-L + 2 no  (cytosol)